Pseudomonas_aeruginosa_S86968_SEED_model (liaochen1988/Source_code_for_Pseudomonas_Metabolomics_Paper): Fatty Acid Degradation
Organism: Pseudomonas aeruginosa
7 reactions and 26 genes.
The model file names no subsystems; reactions are grouped by the subsystem or pathway that their identifiers have in BiGG, VMH, KEGG or MetaCyc, so a group may be only a fragment of its pathway.

reaction | equation | compartment | EC | gene rule | PMID
(S)-3-Hydroxybutanoyl-CoA:NAD+ oxidoreductase | NAD + (S)-3-Hydroxybutyryl-CoA <-> NADH + H+ + Acetoacetyl-CoA | cytosol_0 | 1.1.1.211, 1.1.1.35 | ((fig|287.6631.peg.2774 or fig|287.6631.peg.3753 or fig|287.6631.peg.2128 or fig|287.6631.peg.3640 or fig|287.6631.peg.6126) and unknown gene) or (fig|287.6631.peg.2774 or fig|287.6631.peg.6126 or fig|287.6631.peg.3753 or fig|287.6631.peg.3640 or fig|287.6631.peg.2128) | -
Acetyl-CoA:acetyl-CoA C-acetyltransferase | 2 Acetyl-CoA <-> CoA + Acetoacetyl-CoA | cytosol_0 | 2.3.1.9 | (fig|287.6631.peg.1655 or fig|287.6631.peg.3641 or fig|287.6631.peg.2775 or fig|287.6631.peg.1121 or fig|287.6631.peg.2129 or fig|287.6631.peg.5695) or (fig|287.6631.peg.3641 or fig|287.6631.peg.2775 or fig|287.6631.peg.1121 or fig|287.6631.peg.1477 or fig|287.6631.peg.1655 or fig|287.6631.peg.3347) | -
Glutaryl-CoA:(acceptor) 2,3-oxidoreductase (decarboxylating) | FAD + H+ + Glutaryl-CoA <-> CO2 + Crotonyl-CoA + FADH2 | cytosol_0 | 1.3.99.7 | fig|287.6631.peg.485 | -
Butanoyl-CoA:oxygen 2-oxidoreductase | Crotonyl-CoA + FADH2 -> FAD + H+ + Butyryl-CoA | cytosol_0 | 1.3.3.6, 1.3.8.1, 1.3.99.- | fig|287.6631.peg.3333 | -
(S)-3-Hydroxybutanoyl-CoA hydro-lyase | (S)-3-Hydroxybutyryl-CoA <-> H2O + Crotonyl-CoA | cytosol_0 | 4.2.1.-, 4.2.1.17, 4.2.1.55 | fig|287.6631.peg.1683 or fig|287.6631.peg.2309 or fig|287.6631.peg.6360 or fig|287.6631.peg.6126 or fig|287.6631.peg.4444 or fig|287.6631.peg.5082 or fig|287.6631.peg.3640 or fig|287.6631.peg.2128 | -
primary_alcohol:NAD+ oxidoreductase | NAD + 1-Alcohol <-> NADH + H+ + RCHO | cytosol_0 | 1.1.1.1, 1.1.1.71 | fig|287.6631.peg.6428 or fig|287.6631.peg.3064 or fig|287.6631.peg.3357 or fig|287.6631.peg.3223 or fig|287.6631.peg.4303 or fig|287.6631.peg.6124 | -
(S)-3-Hydroxybutanoyl-CoA 3-epimerase | (S)-3-Hydroxybutyryl-CoA <-> (R)-3-Hydroxybutanoyl-CoA | cytosol_0 | 5.1.2.3 | (fig|287.6631.peg.3640 or fig|287.6631.peg.2128 or fig|287.6631.peg.6126) or (fig|287.6631.peg.3640 or fig|287.6631.peg.2128 or fig|287.6631.peg.6126) | -